Carnobacterium_0 (cgj-tang/MAMBO_MCMC_run): Carotenoid biosynthesis
Organism: an organism or community that the file does not name
3 reactions and 1 gene.
The model file names no subsystems; reactions are grouped by the subsystem or pathway that their identifiers have in BiGG, VMH, KEGG or MetaCyc, so a group may be only a fragment of its pathway.

- 2 Geranylgeranyl diphosphate → PPi + Prephytoene diphosphate in the cytosol_0. Geranylgeranyl-diphosphate:geranylgeranyl-diphosphate (EC 2.5.1.32, 2.5.1.99), encoded by kb|g.924.peg.1308.
- Prephytoene diphosphate → PPi + Phytoene in the cytosol_0. prephytoene diphosphate:geranylgeranyl-diphosphate (EC 2.5.1.32), encoded by kb|g.924.peg.1308.
- Prephytoene diphosphate → PPi + 15-cis-Phytoene in the cytosol_0. prephytoene diphosphate:geranylgeranyl-diphosphate (EC 2.5.1.32), encoded by kb|g.924.peg.1308.